Cardiolipin Biosynthesis CL(10:0/14:0/i-16:0/17:0) (SMP0177706, PW179398)

Organism: Homo sapiens
Category: Metabolite Pathway / Metabolic

Description:
Cardiolipin (CL) is an important component of the inner mitochondrial membrane where it constitutes about 20% of the total lipid composition. It is essential for the optimal function of numerous enzymes that are involved in mitochondrial energy metabolism (Wikipedia). Cardiolipin biosynthesis occurs mainly in the mitochondria, but there also exists an alternative synthesis route for CDP-diacylglycerol that takes place in the endoplasmic reticulum. This second route may supplement this pathway. All membrane-localized enzymes are coloured dark green in the image. First, dihydroxyacetone phosphate (or glycerone phosphate) from glycolysis is used by the cytosolic enzyme glycerol-3-phosphate dehydrogenase [NAD(+)] to synthesize sn-glycerol 3-phosphate. Second, the mitochondrial outer membrane enzyme glycerol-3-phosphate acyltransferase esterifies an acyl-group to the sn-1 position of sn-glycerol 3-phosphate to form 1-acyl-sn-glycerol 3-phosphate (lysophosphatidic acid or LPA). Third, the enzyme 1-acyl-sn-glycerol-3-phosphate acyltransferase converts LPA into phosphatidic acid (PA or 1,2-diacyl-sn-glycerol 3-phosphate) by esterifying an acyl-group to the sn-2 position of the glycerol backbone. PA is then transferred to the inner mitochondrial membrane to continue cardiolipin synthesis. Fourth, magnesium-dependent phosphatidate cytidylyltransferase catalyzes the conversion of PA into CDP-diacylglycerol. Fifth, CDP-diacylglycerol--glycerol-3-phosphate 3-phosphatidyltransferase synthesizes phosphatidylglycerophosphate (PGP). Sixth, phosphatidylglycerophosphatase and protein-tyrosine phosphatase dephosphorylates PGP to form phosphatidylglycerol (PG). Last, cardiolipin synthase catalyzes the synthesis of cardiolipin by transferring a phosphatidyl group from a second CDP-diacylglycerol to PG. It requires a divalent metal cation cofactor.

Reactions among these elements:
1. Dihydroxyacetone phosphate + NADH => Glycerol 3-phosphate + NAD; enzyme: Glycerol-3-phosphate dehydrogenase [NAD(+)], cytoplasmic (GPD1)
2. Decanoyl-CoA + Glycerol 3-phosphate => Coenzyme A + LysoPA(10:0/0:0); enzyme: Glycerol-3-phosphate acyltransferase (GPAM), glycerol-3-phosphate acyltransferase
3. LysoPA(10:0/0:0) + Tetradecanoyl-CoA  => Coenzyme A + PA(10:0/14:0); enzyme: 1-Acyl-sn-glycerol-3-phosphate acyltransferase epsilon

Proteins:
Glycerol-3-phosphate dehydrogenase [NAD(+)], cytoplasmic (GPD1, P21695); 1-Acyl-sn-glycerol-3-phosphate acyltransferase epsilon (AGPAT5, Q9NUQ2); Phosphatidate cytidylyltransferase 2 (CDS2, O95674); CDP-diacylglycerol--glycerol-3-phosphate 3-phosphatidyltransferase, mitochondrial (PGS1, Q32NB8); Phosphatidylglycerophosphatase and protein-tyrosine phosphatase 1 (PTPMT1, Q8WUK0); Cardiolipin synthase (CRLS1, Q9UJA2); Glycerol-3-phosphate acyltransferase

Genes in the diagram:
GPAM

Metabolites:
CDP-DG(10:0/14:0); Coenzyme A; Cytidine monophosphate; Cytidine triphosphate; Decanoyl-CoA; Dihydroxyacetone phosphate; Glycerol 3-phosphate; Hydrogen Ion; LysoPA(10:0/0:0); NAD; NADH; PA(10:0/14:0); PG(16:0/16:0); PGP(10:0/14:0); Phosphate; Pyrophosphate; Tetradecanoyl-CoA ; Water

References:
PMID 16678169, PMID 21173190, PMID 22409430, PMID 18238778, PMID 24549054, PMID 7772607, PMID 14702039, PMID 17974005